Inositol phosphate metabolism in an organism or community that the file does not name
Subsystem of Tdel_smetana (saranicolesousa/S4WC), a genome-scale metabolic model of an organism or community that the file does not name. It holds 9 reactions and 10 genes.
The model file names no subsystems; reactions are grouped by the subsystem or pathway that their identifiers have in BiGG, VMH, KEGG or MetaCyc, so a group may be only a fragment of its pathway.

1. ATP:1-phosphatidyl-1D-myo-inositol 3-phosphotransferase (2.7.1.137|2.7.1.154), EC 2.7.11.1
   ATP(4-) + 1-phosphatidyl-1D-myo-inositol(1-) -> ADP(3-) + H+ + 1-phosphatidyl-1D-myo-inositol 3-phosphate(3-)  (cytosol)
   Genes: CCE92233 or CCE91559

2. ATP:1-phosphatidyl-1D-myo-inositol-3-phosphate 5-phosphotransferase (2.7.1.150)
   ATP(4-) + 1-phosphatidyl-1D-myo-inositol 3-phosphate(3-) -> ADP(3-) + H+ + 1-phosphatidyl-1D-myo-inositol 3,5-bisphosphate(5-)  (cytosol)
   Genes: CCE92233 or CCE91559

3. 1-Phosphatidyl-1D-myo-inositol 3-phosphate 3-phosphohydrolase (3.1.3.64|3.1.3.67)
   water + 1-phosphatidyl-1D-myo-inositol 3-phosphate(3-) -> hydrogenphosphate + 1-phosphatidyl-1D-myo-inositol(1-)  (cytosol)
   Genes: CCE90632

4. ATP:1-Phosphatidyl-1D-myo-inositol 4-phosphotransferase (2.7.1.67)
   ATP(4-) + 1-phosphatidyl-1D-myo-inositol(1-) -> ADP(3-) + H+ + 1-phosphatidyl-1D-myo-inositol 4-phosphate(3-)  (cytosol)
   Genes: CCE92261 or CCE92257

5. ATP:1-phosphatidyl-1D-myo-inositol-4-phosphate 5-phosphotransferase (2.7.1.68)
   ATP(4-) + 1-phosphatidyl-1D-myo-inositol 4-phosphate(3-) -> ADP(3-) + H+ + 1-phosphatidyl-1D-myo-inositol 4,5-bisphosphate(5-)  (cytosol)
   Genes: CCE92261 or CCE92257

6. Phosphatidyl-myo-inositol-4.5-bisphosphate 4-phosphohydrolase (3.1.3.36)
   water + 1-phosphatidyl-1D-myo-inositol 4,5-bisphosphate(5-) -> hydrogenphosphate + 1-phosphatidyl-1D-myo-inositol 4-phosphate(3-)  (cytosol)
   Genes: CCE92937

7. 1-Phosphatidyl-D-myo-inositol inositolphosphohydrolase (3.1.4.3|3.1.4.11|4.6.1.13)
   water + 1-phosphatidyl-1D-myo-inositol(1-) -> 1,2-diacyl-sn-glycerol + H+ + 1D-myo-inositol 1-phosphate  (cytosol)
   Genes: CCE93835

8. 1D-myo-inositol 1-phosphate phosphohydrolase (3.1.3.25)
   water + 1D-myo-inositol 1-phosphate -> myo-Inositol + hydrogenphosphate  (cytosol)
   Genes: CCE93372 or CCE92831

9. CDP-diacylglycerol:myo-inositol 3-phosphatidyltransferase (2.7.8.11)
   CDP-diacylglycerol(2-) + myo-Inositol -> CMP(2-) + H+ + 1-phosphatidyl-1D-myo-inositol(1-)  (cytosol)
   Genes: CCE93129